One subsystem of MEintmetabat1719Balanced (celawson87/reverseEcology), a genome-scale metabolic model of an organism or community that the file does not name: 65 reactions and 12 genes.

1. 10-methyl-3-oxo-undecanoyl-ACP:NADP+ oxidoreductase, EC 1.1.1.0
   H+ + NADPH + 10-methyl-3-oxo-undecanoyl-ACP <-> NADP + 10-methyl-3-hydroxy-undecanoyl-ACP  (cytoplasm)
   Genes: kb|g.236100.CDS.129 or kb|g.236100.CDS.358 or kb|g.236100.CDS.1141 or kb|g.236100.CDS.692 or kb|g.236100.CDS.293 or kb|g.236100.CDS.1282 or kb|g.236100.CDS.1641 or kb|g.236100.CDS.1340 or kb|g.236100.CDS.1599 or kb|g.236100.CDS.1810

2. 10-methyl-trans-undec-2-enoyl-ACP:NAD+ oxidoreductase (A-specific), EC 1.3.1.0
   H+ + NADH + 10-methyl-trans-undec-2-enoyl-ACP -> NAD + 10-methyl-undecanoyl-ACP  (cytoplasm)
   Genes: kb|g.236100.CDS.554

3. Hexadecanoyl-[acyl-carrier protein]:malonyl-CoA, EC 1.3.1.9, 2.3.1.86
   NAD + hexadecanoyl-acp -> H+ + NADH + (2E)-Hexadecenoyl-[acp]  (cytoplasm)
   Genes: kb|g.236100.CDS.554

4. 10-methyl-3-oxo-dodecanoyl-ACP:NADP+ oxidoreductase, EC 1.1.1.0
   H+ + NADPH + 10-methyl-3-oxo-dodecanoyl-ACP <-> NADP + 10-methyl-3-hydroxy-dodecanoyl-ACP  (cytoplasm)
   Genes: kb|g.236100.CDS.129 or kb|g.236100.CDS.358 or kb|g.236100.CDS.1141 or kb|g.236100.CDS.692 or kb|g.236100.CDS.293 or kb|g.236100.CDS.1282 or kb|g.236100.CDS.1641 or kb|g.236100.CDS.1340 or kb|g.236100.CDS.1599 or kb|g.236100.CDS.1810

5. (3R)-3-Hydroxyoctanoyl-[acyl-carrier-protein]:NADP+ oxidoreductase, EC 1.1.1.100, 2.3.1.85, 2.3.1.86
   NADP + (R)-3-Hydroxyoctanoyl-[acyl-carrier protein] <-> H+ + NADPH + 3-oxooctanoyl-acp  (cytoplasm)
   Genes: kb|g.236100.CDS.129 or kb|g.236100.CDS.358 or kb|g.236100.CDS.1141 or kb|g.236100.CDS.692 or kb|g.236100.CDS.293 or kb|g.236100.CDS.1282 or kb|g.236100.CDS.1641 or kb|g.236100.CDS.1340 or kb|g.236100.CDS.1599 or kb|g.236100.CDS.1810

6. 12-methyl-3-oxo-tetra-decanoyl-ACP:NADP+ oxidoreductase, EC 1.1.1.0
   H+ + NADPH + 12-methyl-3-oxo-tetra-decanoyl-ACP <-> NADP + 12-methyl-3-hydroxy-tetra-decanoyl-ACP  (cytoplasm)
   Genes: kb|g.236100.CDS.129 or kb|g.236100.CDS.358 or kb|g.236100.CDS.1141 or kb|g.236100.CDS.692 or kb|g.236100.CDS.293 or kb|g.236100.CDS.1282 or kb|g.236100.CDS.1641 or kb|g.236100.CDS.1340 or kb|g.236100.CDS.1599 or kb|g.236100.CDS.1810

7. (3R)-3-Hydroxytetradecanoyl-[acyl-carrier-protein]:NADP+, EC 1.1.1.100, 2.3.1.85, 2.3.1.86
   NADP + HMA <-> H+ + NADPH + 3-oxotetradecanoyl-acp  (cytoplasm)
   Genes: kb|g.236100.CDS.129 or kb|g.236100.CDS.358 or kb|g.236100.CDS.1141 or kb|g.236100.CDS.692 or kb|g.236100.CDS.293 or kb|g.236100.CDS.1282 or kb|g.236100.CDS.1641 or kb|g.236100.CDS.1340 or kb|g.236100.CDS.1599 or kb|g.236100.CDS.1810

8. 12-methyl-trans-tetra-dec-2-enoyl-ACP:NAD+ oxidoreductase (A-specific), EC 1.3.1.0
   H+ + NADH + 12-methyl-trans-tetra-dec-2-enoyl-ACP -> NAD + 12-methyl-tetra-decanoyl-ACP  (cytoplasm)
   Genes: kb|g.236100.CDS.554

9. 12-methyl-tetra-decanoyl-ACP:[acyl-carrier-protein] transferase, EC 2.3.1.0
   CoA + 12-methyl-tetra-decanoyl-ACP <-> ACP + fa4coa  (cytoplasm)
   Genes: kb|g.236100.CDS.1565

10. 2-methylpropionyl-CoA:[acyl-carrier-protein] transferase, EC 2.3.1.0
   ACP + Isobutyryl-CoA <-> CoA + isobutyryl-ACP  (cytoplasm)
   Genes: kb|g.236100.CDS.1565

11. hexadecanoyl-ACP:[acyl-carrier-protein] transferase, EC 2.3.1.2
   CoA + hexadecanoyl-acp <-> ACP + Palmitoyl-CoA  (cytoplasm)
   Genes: kb|g.236100.CDS.1565

12. 13-methyl-tetra-decanoyl-ACP:[acyl-carrier-protein] transferase, EC 2.3.1.0
   CoA + 13-methyl-tetra-decanoyl-ACP <-> ACP + fa3coa  (cytoplasm)
   Genes: kb|g.236100.CDS.1565

13. malonyl-ACP:[acyl-carrier-protein] transferase, EC 2.3.1.0, 2.3.1.39, 2.3.1.85, 2.3.1.86
   ACP + Malonyl-CoA <-> CoA + Malonyl-acyl-carrierprotein-  (cytoplasm)
   Genes: kb|g.236100.CDS.1565

14. 14-methyl-hexa-decanoyl-ACP:[acyl-carrier-protein] transferase, EC 2.3.1.0
   CoA + 14-methyl-hexa-decanoyl-ACP <-> fa12coa + ACP  (cytoplasm)
   Genes: kb|g.236100.CDS.1565

15. stearyl-ACP:[acyl-carrier-protein] transferase, EC 2.3.1.3
   CoA + Octodecanoyl-ACP <-> ACP + strcoa  (cytoplasm)
   Genes: kb|g.236100.CDS.1565

16. 3-methylbutanoyl-CoA:[acyl-carrier-protein] transferase, EC 2.3.1.0
   ACP + Isovaleryl-CoA <-> CoA + isovaleryl-ACP  (cytoplasm)
   Genes: kb|g.236100.CDS.1565

17. 14-methyl-pentadecanoyl-ACP:[acyl-carrier-protein] transferase, EC 2.3.1.0
   CoA + 14-methyl-pentadecanoyl-ACP <-> ACP + fa6coa  (cytoplasm)
   Genes: kb|g.236100.CDS.1565

18. 12-methyl-tridecanoyl-ACP:[acyl-carrier-protein] transferase, EC 2.3.1.0
   CoA + 12-methyl-tridecanoyl-ACP <-> ACP + fa1coa  (cytoplasm)
   Genes: kb|g.236100.CDS.1565

19. 2-methylbutanoyl-CoA:[acyl-carrier-protein] transferase, EC 2.3.1.0
   ACP + 2-Methylbutyryl-CoA <-> CoA + 2-methylbutyryl-ACP  (cytoplasm)
   Genes: kb|g.236100.CDS.1565

20. tetradecanoyl-ACP:[acyl-carrier-protein] transferase, EC 2.3.1.1
   CoA + Myristoyl-ACP <-> ACP + Myristoyl-CoA  (cytoplasm)
   Genes: kb|g.236100.CDS.1565

21. 15-methyl-hexa-decanoyl-ACP:[acyl-carrier-protein] transferase, EC 2.3.1.0
   CoA + 15-methyl-hexa-decanoyl-ACP <-> ACP + fa11coa  (cytoplasm)
   Genes: kb|g.236100.CDS.1565

22. Dodecanoyl-[acyl-carrier protein]:malonyl-CoA, EC 1.3.1.9, 2.3.1.86
   NAD + Dodecanoyl-ACP -> H+ + NADH + (2E)-Dodecenoyl-[acp]  (cytoplasm)
   Genes: kb|g.236100.CDS.554

23. trans-Octodec-2-enoyl-ACP:NAD+ oxidoreductase (A-specific), EC 1.3.1.0
   H+ + NADH + trans-Octodec-2-enoyl-ACP -> NAD + Octodecanoyl-ACP  (cytoplasm)
   Genes: kb|g.236100.CDS.554

24. Butyryl-[acyl-carrier protein]:malonyl-CoA, EC 1.3.1.9, 2.3.1.86
   NAD + Butyryl-ACP -> H+ + NADH + But-2-enoyl-[acyl-carrier protein]  (cytoplasm)
   Genes: kb|g.236100.CDS.554

25. (3R)-3-Hydroxyhexanoyl-[acyl-carrier-protein]:NADP+ oxidoreductase, EC 1.1.1.100, 2.3.1.85, 2.3.1.86
   NADP + D-3-Hydroxyhexanoyl-[acp] <-> H+ + NADPH + 3-Oxohexanoyl-[acp]  (cytoplasm)
   Genes: kb|g.236100.CDS.129 or kb|g.236100.CDS.358 or kb|g.236100.CDS.1141 or kb|g.236100.CDS.692 or kb|g.236100.CDS.293 or kb|g.236100.CDS.1282 or kb|g.236100.CDS.1641 or kb|g.236100.CDS.1340 or kb|g.236100.CDS.1599 or kb|g.236100.CDS.1810

26. 5-methyl-3-oxo-hexanoyl-ACP:NADP+ oxidoreductase, EC 1.1.1.0
   H+ + NADPH + 5-methyl-3-oxo-hexanoyl-ACP <-> NADP + 5-methyl-3-hydroxy-hexanoyl-ACP  (cytoplasm)
   Genes: kb|g.236100.CDS.129 or kb|g.236100.CDS.358 or kb|g.236100.CDS.1141 or kb|g.236100.CDS.692 or kb|g.236100.CDS.293 or kb|g.236100.CDS.1282 or kb|g.236100.CDS.1641 or kb|g.236100.CDS.1340 or kb|g.236100.CDS.1599 or kb|g.236100.CDS.1810

27. 13-methyl-trans-tetra-dec-2-enoyl-ACP:NAD+ oxidoreductase (A-specific), EC 1.3.1.0
   H+ + NADH + 13-methyl-trans-tetra-dec-2-enoyl-ACP -> NAD + 13-methyl-tetra-decanoyl-ACP  (cytoplasm)
   Genes: kb|g.236100.CDS.554

28. 6-methyl-trans-oct-2-enoyl-ACP:NAD+ oxidoreductase (A-specific), EC 1.3.1.0
   H+ + NADH + 6-methyl-trans-oct-2-enoyl-ACP -> NAD + 6-methyl-octanoyl-ACP  (cytoplasm)
   Genes: kb|g.236100.CDS.554

29. 10-methyl-trans-dodec-2-enoyl-ACP:NAD+ oxidoreductase (A-specific), EC 1.3.1.0
   H+ + NADH + 10-methyl-trans-dodec-2-enoyl-ACP -> NAD + 10-methyl-dodecanoyl-ACP  (cytoplasm)
   Genes: kb|g.236100.CDS.554

30. 11-methyl-3-oxo-dodecanoyl-ACP:NADP+ oxidoreductase, EC 1.1.1.0
   H+ + NADPH + 11-methyl-3-oxo-dodecanoyl-ACP <-> NADP + 11-methyl-3-hydroxy-dodecanoyl-ACP  (cytoplasm)
   Genes: kb|g.236100.CDS.129 or kb|g.236100.CDS.358 or kb|g.236100.CDS.1141 or kb|g.236100.CDS.692 or kb|g.236100.CDS.293 or kb|g.236100.CDS.1282 or kb|g.236100.CDS.1641 or kb|g.236100.CDS.1340 or kb|g.236100.CDS.1599 or kb|g.236100.CDS.1810

31. (3R)-3-Hydroxydodecanoyl-[acyl-carrier-protein]:NADP+ oxidoreductase, EC 1.1.1.100, 2.3.1.85, 2.3.1.86
   NADP + D-3-Hydroxydodecanoyl-[acp] <-> H+ + NADPH + 3-oxododecanoyl-acp  (cytoplasm)
   Genes: kb|g.236100.CDS.129 or kb|g.236100.CDS.358 or kb|g.236100.CDS.1141 or kb|g.236100.CDS.692 or kb|g.236100.CDS.293 or kb|g.236100.CDS.1282 or kb|g.236100.CDS.1641 or kb|g.236100.CDS.1340 or kb|g.236100.CDS.1599 or kb|g.236100.CDS.1810

32. 3-Hydroxyoctodecanoyl-ACP:NADP+ oxidoreductase, EC 1.1.1.0
   H+ + NADPH + 3-Oxooctodecanoyl-ACP <-> NADP + 3-Hydroxyoctodecanoyl-ACP  (cytoplasm)
   Genes: kb|g.236100.CDS.129 or kb|g.236100.CDS.358 or kb|g.236100.CDS.1141 or kb|g.236100.CDS.692 or kb|g.236100.CDS.293 or kb|g.236100.CDS.1282 or kb|g.236100.CDS.1641 or kb|g.236100.CDS.1340 or kb|g.236100.CDS.1599 or kb|g.236100.CDS.1810

33. 8-methyl-3-oxo-decanoyl-ACP:NADP+ oxidoreductase, EC 1.1.1.0
   H+ + NADPH + 8-methyl-3-oxo-decanoyl-ACP <-> NADP + 8-methyl-3-hydroxy-decanoyl-ACP  (cytoplasm)
   Genes: kb|g.236100.CDS.129 or kb|g.236100.CDS.358 or kb|g.236100.CDS.1141 or kb|g.236100.CDS.692 or kb|g.236100.CDS.293 or kb|g.236100.CDS.1282 or kb|g.236100.CDS.1641 or kb|g.236100.CDS.1340 or kb|g.236100.CDS.1599 or kb|g.236100.CDS.1810

34. 8-methyl-3-oxo-nonanoyl-ACP:NADP+ oxidoreductase, EC 1.1.1.0
   H+ + NADPH + 8-methyl-3-oxo-nonanoyl-ACP <-> NADP + 8-methyl-3-hydroxy-nonanoyl-ACP  (cytoplasm)
   Genes: kb|g.236100.CDS.129 or kb|g.236100.CDS.358 or kb|g.236100.CDS.1141 or kb|g.236100.CDS.692 or kb|g.236100.CDS.293 or kb|g.236100.CDS.1282 or kb|g.236100.CDS.1641 or kb|g.236100.CDS.1340 or kb|g.236100.CDS.1599 or kb|g.236100.CDS.1810

35. 9-methyl-3-oxo-decanoyl-ACP:NADP+ oxidoreductase, EC 1.1.1.0
   H+ + NADPH + 9-methyl-3-oxo-decanoyl-ACP <-> NADP + 9-methyl-3-hydroxy-decanoyl-ACP  (cytoplasm)
   Genes: kb|g.236100.CDS.129 or kb|g.236100.CDS.358 or kb|g.236100.CDS.1141 or kb|g.236100.CDS.692 or kb|g.236100.CDS.293 or kb|g.236100.CDS.1282 or kb|g.236100.CDS.1641 or kb|g.236100.CDS.1340 or kb|g.236100.CDS.1599 or kb|g.236100.CDS.1810

36. 7-methyl-trans-oct-2-enoyl-ACP:NAD+ oxidoreductase (A-specific), EC 1.3.1.0
   H+ + NADH + 7-methyl-trans-oct-2-enoyl-ACP -> NAD + 7-methyl-octanoyl-ACP  (cytoplasm)
   Genes: kb|g.236100.CDS.554

37. 15-methyl-trans-hexa-dec-2-enoyl-ACP:NAD+ oxidoreductase (A-specific), EC 1.3.1.0
   H+ + NADH + 15-methyl-trans-hexa-dec-2-enoyl-ACP -> NAD + 15-methyl-hexa-decanoyl-ACP  (cytoplasm)
   Genes: kb|g.236100.CDS.554

38. 4-methyl-trans-hex-2-enoyl-ACP:NAD+ oxidoreductase (A-specific), EC 1.3.1.0
   H+ + NADH + 4-methyl-trans-hex-2-enoyl-ACP -> NAD + 4-methyl-hexanoyl-ACP  (cytoplasm)
   Genes: kb|g.236100.CDS.554

39. (3R)-3-Hydroxypalmitoyl-[acyl-carrier-protein]:NADP+ oxidoreductase, EC 1.1.1.100, 2.3.1.85, 2.3.1.86
   NADP + R-3-hydroxypalmitoyl-acyl-carrierprotein- <-> H+ + NADPH + 3-oxohexadecanoyl-acp  (cytoplasm)
   Genes: kb|g.236100.CDS.129 or kb|g.236100.CDS.358 or kb|g.236100.CDS.1141 or kb|g.236100.CDS.692 or kb|g.236100.CDS.293 or kb|g.236100.CDS.1282 or kb|g.236100.CDS.1641 or kb|g.236100.CDS.1340 or kb|g.236100.CDS.1599 or kb|g.236100.CDS.1810

40. Octanoyl-[acyl-carrier protein]:malonyl-CoA, EC 1.3.1.9, 2.3.1.86
   NAD + Octanoyl-ACP -> H+ + NADH + (2E)-Octenoyl-[acp]  (cytoplasm)
   Genes: kb|g.236100.CDS.554

41. 12-methyl-trans-tridec-2-enoyl-ACP:NAD+ oxidoreductase (A-specific), EC 1.3.1.0
   H+ + NADH + 12-methyl-trans-tridec-2-enoyl-ACP -> NAD + 12-methyl-tridecanoyl-ACP  (cytoplasm)
   Genes: kb|g.236100.CDS.554

42. Tetradecanoyl-[acyl-carrier protein]:malonyl-CoA, EC 1.3.1.9, 2.3.1.86
   NAD + Myristoyl-ACP -> H+ + NADH + (2E)-Tetradecenoyl-[acp]  (cytoplasm)
   Genes: kb|g.236100.CDS.554

43. 9-methyl-trans-dec-2-enoyl-ACP:NAD+ oxidoreductase (A-specific), EC 1.3.1.0
   H+ + NADH + 9-methyl-trans-dec-2-enoyl-ACP -> NAD + 9-methyl-decanoyl-ACP  (cytoplasm)
   Genes: kb|g.236100.CDS.554

44. 12-methyl-3-oxo-tridecanoyl-ACP:NADP+ oxidoreductase, EC 1.1.1.0
   H+ + NADPH + 12-methyl-3-oxo-tridecanoyl-ACP <-> NADP + 12-methyl-3-hydroxy-tridecanoyl-ACP  (cytoplasm)
   Genes: kb|g.236100.CDS.129 or kb|g.236100.CDS.358 or kb|g.236100.CDS.1141 or kb|g.236100.CDS.692 or kb|g.236100.CDS.293 or kb|g.236100.CDS.1282 or kb|g.236100.CDS.1641 or kb|g.236100.CDS.1340 or kb|g.236100.CDS.1599 or kb|g.236100.CDS.1810

45. 6-methyl-3-oxo-octanoyl-ACP:NADP+ oxidoreductase, EC 1.1.1.0
   H+ + NADPH + 6-methyl-3-oxo-octanoyl-ACP <-> NADP + 6-methyl-3-hydroxy-octanoyl-ACP  (cytoplasm)
   Genes: kb|g.236100.CDS.129 or kb|g.236100.CDS.358 or kb|g.236100.CDS.1141 or kb|g.236100.CDS.692 or kb|g.236100.CDS.293 or kb|g.236100.CDS.1282 or kb|g.236100.CDS.1641 or kb|g.236100.CDS.1340 or kb|g.236100.CDS.1599 or kb|g.236100.CDS.1810

46. 14-methyl-3-oxo-pentadecanoyl-ACP:NADP+ oxidoreductase, EC 1.1.1.0
   H+ + NADPH + 14-methyl-3-oxo-pentadecanoyl-ACP <-> NADP + 14-methyl-3-hydroxy-pentadecanoyl-ACP  (cytoplasm)
   Genes: kb|g.236100.CDS.129 or kb|g.236100.CDS.358 or kb|g.236100.CDS.1141 or kb|g.236100.CDS.692 or kb|g.236100.CDS.293 or kb|g.236100.CDS.1282 or kb|g.236100.CDS.1641 or kb|g.236100.CDS.1340 or kb|g.236100.CDS.1599 or kb|g.236100.CDS.1810

47. 4-methyl-trans-pent-2-enoyl-ACP:NAD+ oxidoreductase (A-specific), EC 1.3.1.0
   H+ + NADH + 4-methyl-trans-pent-2-enoyl-ACP -> NAD + 4-methyl-pentanoyl-ACP  (cytoplasm)
   Genes: kb|g.236100.CDS.554

48. 6-methyl-trans-hept-2-enoyl-ACP:NAD+ oxidoreductase (A-specific), EC 1.3.1.0
   H+ + NADH + 6-methyl-trans-hept-2-enoyl-ACP -> NAD + 6-methyl-heptanoyl-ACP  (cytoplasm)
   Genes: kb|g.236100.CDS.554

49. 8-methyl-trans-dec-2-enoyl-ACP:NAD+ oxidoreductase (A-specific), EC 1.3.1.0
   H+ + NADH + 8-methyl-trans-dec-2-enoyl-ACP -> NAD + 8-methyl-decanoyl-ACP  (cytoplasm)
   Genes: kb|g.236100.CDS.554

50. 4-methyl-3-oxo-pentanoyl-ACP:NADP+ oxidoreductase, EC 1.1.1.0
   H+ + NADPH + 4-methyl-3-oxo-pentanoyl-ACP <-> NADP + 4-methyl-3-hydroxy-pentanoyl-ACP  (cytoplasm)
   Genes: kb|g.236100.CDS.129 or kb|g.236100.CDS.358 or kb|g.236100.CDS.1141 or kb|g.236100.CDS.692 or kb|g.236100.CDS.293 or kb|g.236100.CDS.1282 or kb|g.236100.CDS.1641 or kb|g.236100.CDS.1340 or kb|g.236100.CDS.1599 or kb|g.236100.CDS.1810

51. Hexanoyl-[acyl-carrier protein]:malonyl-CoA, EC 1.3.1.9, 2.3.1.86
   NAD + Hexanoyl-ACP -> H+ + NADH + (2E)-Hexenoyl-[acp]  (cytoplasm)
   Genes: kb|g.236100.CDS.554

52. 5-methyl-trans-hex-2-enoyl-ACP:NAD+ oxidoreductase (A-specific), EC 1.3.1.0
   H+ + NADH + 5-methyl-trans-hex-2-enoyl-ACP -> NAD + 5-methyl-hexanoyl-ACP  (cytoplasm)
   Genes: kb|g.236100.CDS.554

53. (3R)-3-Hydroxybutanoyl-[acyl-carrier protein]:NADP+ oxidoreductase, EC 1.1.1.100, 2.3.1.85, 2.3.1.86
   NADP + (R)-3-Hydroxybutanoyl-[acyl-carrier protein] <-> H+ + NADPH + Acetoacetyl-ACP  (cytoplasm)
   Genes: kb|g.236100.CDS.129 or kb|g.236100.CDS.358 or kb|g.236100.CDS.1141 or kb|g.236100.CDS.692 or kb|g.236100.CDS.293 or kb|g.236100.CDS.1282 or kb|g.236100.CDS.1641 or kb|g.236100.CDS.1340 or kb|g.236100.CDS.1599 or kb|g.236100.CDS.1810

54. 13-methyl-3-oxo-tetra-decanoyl-ACP:NADP+ oxidoreductase, EC 1.1.1.0
   H+ + NADPH + 13-methyl-3-oxo-tetra-decanoyl-ACP <-> NADP + 13-methyl-3-hydroxy-tetra-decanoyl-ACP  (cytoplasm)
   Genes: kb|g.236100.CDS.129 or kb|g.236100.CDS.358 or kb|g.236100.CDS.1141 or kb|g.236100.CDS.692 or kb|g.236100.CDS.293 or kb|g.236100.CDS.1282 or kb|g.236100.CDS.1641 or kb|g.236100.CDS.1340 or kb|g.236100.CDS.1599 or kb|g.236100.CDS.1810

55. (3R)-3-Hydroxydecanoyl-[acyl-carrier-protein]:NADP+ oxidoreductase, EC 1.1.1.100, 2.3.1.85, 2.3.1.86
   NADP + (R)-3-Hydroxydecanoyl-[acyl-carrier protein] <-> H+ + NADPH + 3-oxodecanoyl-acp  (cytoplasm)
   Genes: kb|g.236100.CDS.129 or kb|g.236100.CDS.358 or kb|g.236100.CDS.1141 or kb|g.236100.CDS.692 or kb|g.236100.CDS.293 or kb|g.236100.CDS.1282 or kb|g.236100.CDS.1641 or kb|g.236100.CDS.1340 or kb|g.236100.CDS.1599 or kb|g.236100.CDS.1810

56. 11-methyl-trans-dodec-2-enoyl-ACP:NAD+ oxidoreductase (A-specific), EC 1.3.1.0
   H+ + NADH + 11-methyl-trans-dodec-2-enoyl-ACP -> NAD + 11-methyl-dodecanoyl-ACP  (cytoplasm)
   Genes: kb|g.236100.CDS.554

57. 8-methyl-trans-non-2-enoyl-ACP:NAD+ oxidoreductase (A-specific), EC 1.3.1.0
   H+ + NADH + 8-methyl-trans-non-2-enoyl-ACP -> NAD + 8-methyl-nonanoyl-ACP  (cytoplasm)
   Genes: kb|g.236100.CDS.554

58. 4-methyl-3-oxo-hexanoyl-ACP:NADP+ oxidoreductase, EC 1.1.1.0
   H+ + NADPH + 4-methyl-3-oxo-hexanoyl-ACP <-> NADP + 4-methyl-3-hydroxy-hexanoyl-ACP  (cytoplasm)
   Genes: kb|g.236100.CDS.129 or kb|g.236100.CDS.358 or kb|g.236100.CDS.1141 or kb|g.236100.CDS.692 or kb|g.236100.CDS.293 or kb|g.236100.CDS.1282 or kb|g.236100.CDS.1641 or kb|g.236100.CDS.1340 or kb|g.236100.CDS.1599 or kb|g.236100.CDS.1810

59. 14-methyl-trans-hexa-dec-2-enoyl-ACP:NAD+ oxidoreductase (A-specific), EC 1.3.1.0
   H+ + NADH + 14-methyl-trans-hexa-dec-2-enoyl-ACP -> NAD + 14-methyl-hexa-decanoyl-ACP  (cytoplasm)
   Genes: kb|g.236100.CDS.554

60. 6-methyl-3-oxo-heptanoyl-ACP:NADP+ oxidoreductase, EC 1.1.1.0
   H+ + NADPH + 6-methyl-3-oxo-heptanoyl-ACP <-> NADP + 6-methyl-3-hydroxy-heptanoyl-ACP  (cytoplasm)
   Genes: kb|g.236100.CDS.129 or kb|g.236100.CDS.358 or kb|g.236100.CDS.1141 or kb|g.236100.CDS.692 or kb|g.236100.CDS.293 or kb|g.236100.CDS.1282 or kb|g.236100.CDS.1641 or kb|g.236100.CDS.1340 or kb|g.236100.CDS.1599 or kb|g.236100.CDS.1810

61. 15-methyl-3-oxo-hexa-decanoyl-ACP:NADP+ oxidoreductase, EC 1.1.1.0
   H+ + NADPH + 15-methyl-3-oxo-hexa-decanoyl-ACP <-> NADP + 15-methyl-3-hydroxy-hexa-decanoyl-ACP  (cytoplasm)
   Genes: kb|g.236100.CDS.129 or kb|g.236100.CDS.358 or kb|g.236100.CDS.1141 or kb|g.236100.CDS.692 or kb|g.236100.CDS.293 or kb|g.236100.CDS.1282 or kb|g.236100.CDS.1641 or kb|g.236100.CDS.1340 or kb|g.236100.CDS.1599 or kb|g.236100.CDS.1810

62. Decanoyl-[acyl-carrier protein]:malonyl-CoA, EC 1.3.1.9, 2.3.1.86
   NAD + Decanoyl-ACP -> H+ + NADH + (2E)-Decenoyl-[acp]  (cytoplasm)
   Genes: kb|g.236100.CDS.554

63. 14-methyl-trans-pentadec-2-enoyl-ACP:NAD+ oxidoreductase (A-specific), EC 1.3.1.0
   H+ + NADH + 14-methyl-trans-pentadec-2-enoyl-ACP -> NAD + 14-methyl-pentadecanoyl-ACP  (cytoplasm)
   Genes: kb|g.236100.CDS.554

64. 7-methyl-3-oxo-octanoyl-ACP:NADP+ oxidoreductase, EC 1.1.1.0
   H+ + NADPH + 7-methyl-3-oxo-octanoyl-ACP <-> NADP + 7-methyl-3-hydroxy-octanoyl-ACP  (cytoplasm)
   Genes: kb|g.236100.CDS.129 or kb|g.236100.CDS.358 or kb|g.236100.CDS.1141 or kb|g.236100.CDS.692 or kb|g.236100.CDS.293 or kb|g.236100.CDS.1282 or kb|g.236100.CDS.1641 or kb|g.236100.CDS.1340 or kb|g.236100.CDS.1599 or kb|g.236100.CDS.1810

65. 14-methyl-3-oxo-hexa-decanoyl-ACP:NADP+ oxidoreductase, EC 1.1.1.0
   H+ + NADPH + 14-methyl-3-oxo-hexa-decanoyl-ACP <-> NADP + 14-methyl-3-hydroxy-hexa-decanoyl-ACP  (cytoplasm)
   Genes: kb|g.236100.CDS.129 or kb|g.236100.CDS.358 or kb|g.236100.CDS.1141 or kb|g.236100.CDS.692 or kb|g.236100.CDS.293 or kb|g.236100.CDS.1282 or kb|g.236100.CDS.1641 or kb|g.236100.CDS.1340 or kb|g.236100.CDS.1599 or kb|g.236100.CDS.1810

Subsystem: mycolic acid synthesis|Fatty Acid Biosynthesis FASII